Oscillatoria-nigro-viridis (paromita98/RECONSTRUCTION-OF-GENOME-SCALE-METABOLIC-MODEL): ubiquinol-8 biosynthesis (eukaryotic)
Organism: an organism or community that the file does not name
14 reactions and 1 gene.

- Chorismate -> Pyruvate + 4-Hydroxybenzoate in the cytosol. chorismate pyruvate-lyase (4-hydroxybenzoate-forming) (EC 4.1.3.40), encoded by NC_019729_1_5421535_5421137.
- 4-Hydroxybenzoate + all-trans-Hexaprenyl diphosphate -> PPi + H+ + 3-Hexaprenyl-4-hydroxybenzoate in the cytosol. rxn03894 (EC 2.5.1.39), no gene assigned.
- 4-Hydroxybenzoate + Solanesyl diphosphate -> PPi + H+ + Nonaprenyl-4-hydroxybenzoate in the cytosol. solanesyl-diphosphate:4-hydroxybenzoate nonaprenyltransferase (EC 2.5.1.39), no gene assigned.
- S-Adenosyl-L-methionine + 3-Hexaprenyl-4,5-dihydroxybenzoate <-> H+ + S-Adenosyl-homocysteine + 3-Hexaprenyl-4-hydroxy-5-methoxybenzoate in the cytosol. S-adenosyl-L-methionine:3-hexaprenyl-4,5-dihydroxylate O-methyltransferase (EC 2.1.1.114), no gene assigned.
- S-Adenosyl-L-methionine + 3-Demethylubiquinone-9 <-> S-Adenosyl-homocysteine + Ubiquinone-9 in the cytosol. S-adenosyl-L-methionine:2-nonaprenyl-3-methyl-5-hydroxy-6-methoxy-1,4-benzoquinone 3-O-methyltransferase (EC 2.1.1.64), no gene assigned.
- S-Adenosyl-L-methionine + 2-Octaprenyl-3-methyl-5-hydroxy-6-methoxy-1,4-benzoquinol <-> H+ + S-Adenosyl-homocysteine + Ubiquinol-8 in the cytosol. 5-demethylubiquinone-8 methyltransferase (EC 2.1.1.64), no gene assigned.
- S-Adenosyl-L-methionine + 2-Octaprenyl-3-methyl-5-hydroxy-6-methoxy-1,4-benzoquinone <-> H+ + S-Adenosyl-homocysteine + Ubiquinone-8 in the cytosol. 3-demethylubiquinone-9 3-o-methyltransferase (EC 2.1.1.64), no gene assigned.
- S-Adenosyl-L-methionine + 2-Hexaprenyl-3-methyl-5-hydroxy-6-methoxy-1,4-benzoquinone <-> S-Adenosyl-homocysteine + Ubiquinone-6 in the cytosol. S-adenosyl-L-methionine:2-hexaprenyl-3-methyl-5-hydroxy-6-methoxy-1,4-benzoquinone 3-O-methyltransferase (EC 2.1.1.114), no gene assigned.
- S-Adenosyl-L-methionine + 3-Polyprenyl-4,5-dihydroxybenzoate <-> H+ + S-Adenosyl-homocysteine + 3-Polyprenyl-4-hydroxy-5-methoxybenzoate in the cytosol. S-adenosyl-L-methionine:3-Polyprenyl-4,5-dihydroxylate5-O-methyltransferase (EC 2.1.1.114), no gene assigned.
- S-Adenosyl-L-methionine + 2-Polyprenyl-3-methyl-5-hydroxy-6-methoxy-1,4-benzoquinone <-> H+ + S-Adenosyl-homocysteine + Q in the cytosol. R08781 (EC 2.1.1.64), no gene assigned.
- S-Adenosyl-L-methionine + 2-Hexaprenyl-6-methoxy-1,4-benzoquinone -> H+ + S-Adenosyl-homocysteine + 2-Hexaprenyl-3-methyl-6-methoxy-1,4-benzoquinone in the cytosol. rxn03391 (EC 2.1.1.201), no gene assigned.
- S-Adenosyl-L-methionine + 2-Octaprenyl-6-methoxy-1,4-benzoquinone -> H+ + S-Adenosyl-homocysteine + 2-Octaprenyl-3-methyl-6-methoxy-1,4-benzoquinone in the cytosol. rxn03397_c0 (EC 2.1.1.201), no gene assigned.
- S-Adenosyl-L-methionine + 2-Octaprenyl-6-methoxy-1,4-benzoquinol -> H+ + S-Adenosyl-homocysteine + 2-Octaprenyl3-methyl-6-methoxy- 1,4-benzoquinol in the cytosol. 2-Octaprenyl-6-methoxy-benzoquinol methylase (EC 2.1.1.201), no gene assigned.
- S-Adenosyl-L-methionine + 2-Polyprenyl-6-methoxy-1,4-benzoquinone -> H+ + S-Adenosyl-homocysteine + 2-Polyprenyl-3-methyl-6-methoxy-1,4-benzoquinone in the cytosol. R08774 (EC 2.1.1.201), no gene assigned.